Propanoate metabolism in Mycoplasma gallisepticum NC06_2006.080-5-2P
Subsystem of Path2Models BMID000000142635, a genome-scale metabolic model of Mycoplasma gallisepticum NC06_2006.080-5-2P. It holds 3 reactions and 3 genes.
The model assigns no subsystems; reactions are grouped by the KEGG pathway of their KEGG reaction, so a group may be only a fragment of its pathway. Arrows are two-way because the pipeline did not curate directions.

1. ATP:propanoate phosphotransferase, EC 2.7.2.1, 2.7.2.15
   ATP + propionate <-> propanoyl phosphate + ADP  (intracellular)
   Genes: HFMG06NCA_3618
   KEGG R01353

2. propanoyl-CoA:phosphate propanoyltransferase, EC 2.3.1.8, 2.3.1.n10
   CoA + propanoyl phosphate <-> propionyl-CoA(4-) + phosphate  (intracellular)
   Genes: HFMG06NCA_4771
   KEGG R00921

3. 2-Hydroxybutyrate:NAD+ oxidoreductase, EC 1.1.1.27
   H(+) + NADH(2-) + 2-oxobutanoate <-> 2-hydroxybutyrate + NAD(+)  (intracellular)
   Genes: HFMG06NCA_0473
   KEGG R01000